Cardiolipin Biosynthesis CL(18:1(9Z)/18:1(9Z)/18:1(9Z)/14:0) (SMP0652780)

Organism: Rattus norvegicus
Category: Metabolite Pathway / Metabolic
Propagated by homology from SMP0214631

Description:
Cardiolipin (CL) is an important component of the inner mitochondrial membrane where it constitutes about 20% of the total lipid composition. It is essential for the optimal function of numerous enzymes that are involved in mitochondrial energy metabolism (Wikipedia). Cardiolipin biosynthesis occurs mainly in the mitochondria, but there also exists an alternative synthesis route for CDP-diacylglycerol that takes place in the endoplasmic reticulum. This second route may supplement this pathway. All membrane-localized enzymes are coloured dark green in the image. First, dihydroxyacetone phosphate (or glycerone phosphate) from glycolysis is used by the cytosolic enzyme glycerol-3-phosphate dehydrogenase [NAD(+)] to synthesize sn-glycerol 3-phosphate. Second, the mitochondrial outer membrane enzyme glycerol-3-phosphate acyltransferase esterifies an acyl-group to the sn-1 position of sn-glycerol 3-phosphate to form 1-acyl-sn-glycerol 3-phosphate (lysophosphatidic acid or LPA). Third, the enzyme 1-acyl-sn-glycerol-3-phosphate acyltransferase converts LPA into phosphatidic acid (PA or 1,2-diacyl-sn-glycerol 3-phosphate) by esterifying an acyl-group to the sn-2 position of the glycerol backbone. PA is then transferred to the inner mitochondrial membrane to continue cardiolipin synthesis. Fourth, magnesium-dependent phosphatidate cytidylyltransferase catalyzes the conversion of PA into CDP-diacylglycerol. Fifth, CDP-diacylglycerol--glycerol-3-phosphate 3-phosphatidyltransferase synthesizes phosphatidylglycerophosphate (PGP). Sixth, phosphatidylglycerophosphatase and protein-tyrosine phosphatase dephosphorylates PGP to form phosphatidylglycerol (PG). Last, cardiolipin synthase catalyzes the synthesis of cardiolipin by transferring a phosphatidyl group from a second CDP-diacylglycerol to PG. It requires a divalent metal cation cofactor.

References:
PMID 15057822, PMID 22673903, PMID 15489334, PMID 15632090